A KEGG organism pathway
Organism: Brucella suis ZW046 (Prokaryotes > Bacteria > Alphaproteobacteria > Brucella)
The steps and any description are KEGG's general ones. This genome's genes are matched to them by orthology.

## Reactions
  UDP-glucose => UDP-glucuronate. UDP-glucose + H2O + 2 NAD+ <=> UDP-glucuronate + 2 NADH + 2 H+ (R00286, EC 1.1.1.22). Catalysed by UDPglucose 6-dehydrogenase: IY72_13315.
  D-Glucuronolactone <=> D-Glucarate. D-Glucuronolactone + NAD+ + 2 H2O <=> D-Glucarate + NADH + H+ (R02957, EC 1.2.1.3). Catalysed by aldehyde dehydrogenase (NAD+): IY72_16020, IY72_13945.
  2,5-Dioxopentanoate <=> 2-Oxoglutarate. 2,5-Dioxopentanoate + NADP+ + H2O <=> 2-Oxoglutarate + NADPH + H+ (R00264, EC 1.2.1.3). Catalysed by aldehyde dehydrogenase (NAD+): IY72_16020, IY72_13945.

Name of this pathway: Ascorbate and aldarate metabolism - Brucella suis ZW046
KEGG pathway bsg00053
Class: Metabolism > Carbohydrate metabolism
